Fructose and mannose metabolism in Escherichia coli DEC12D
Subsystem of AGORA2 Escherichia coli DEC12D, a genome-scale metabolic model of Escherichia coli DEC12D, version 2.01. It holds 27 reactions and 48 genes.

1. alpha-D-mannosyl-3-phosphoglycerate phosphohydrolase (AMPGPH)
   2-(alpha-D-Mannosyl)-3-phosphoglycerate + H2O <=> H+ + 2(alpha-D-Mannosyl)-D-glycerate + phosphate  (cytosol)
   Genes: WP_000213425.1

2. ATP:erythritol 4-phosphotransferase (ETLPT)
   ATP + Erythritol <=> ADP + D-Erythritol 4-phosphate  (cytosol)
   Genes: WP_000136788.1 or BC90_RS03285

3. Fructose-2, 6-Bisphosphate 2-Phosphatase (FBP26), EC 3.1.3.46
   beta-D-fructofuranose 2,6-bisphosphate(4-) + H2O => D-Fructose 6-phosphate + phosphate  (cytosol)
   Genes: BC90_RS22370
   KEGG R02731; MetaNetX MNXR99466

4. ADP:D-fructose-6-phosphate 1-phosphotransferase (ADP1P)
   ADP + D-Fructose 6-phosphate <=> AMP + D-Fructose 1,6-bisphosphate + H+  (cytosol)
   Genes: BC90_RS04555 or WP_001300603.1 or WP_000621656.1

5. mannitol-1-phosphate 5-dehydrogenase (M1PD), EC 1.1.1.17
   D-Mannitol 1-phosphate + NAD+ <=> D-Fructose 6-phosphate + H+ + NADH  (cytosol)
   Genes: (WP_071524575.1 or WP_071525581.1 or BC90_RS03750 or WP_071780031.1 or WP_000645405.1) or (WP_000645405.1 or WP_071780031.1 or WP_071525581.1 or WP_071524575.1 or BC90_RS03750)
   MetaNetX MNXR83262

6. Mannose-6-Phosphate Isomerase (MAN6PI), EC 5.3.1.8
   D-Mannose 6-phosphate <=> D-Fructose 6-phosphate  (cytosol)
   Genes: BC90_RS13055 or WP_001170701.1 or BC90_RS15895
   KEGG R01819; MetaNetX MNXR101382

7. sorbitol-6-phosphate dehydrogenase (SBTPD), EC 1.1.1.140
   NAD+ + D-Sorbitol 6-phosphate <=> D-Fructose 6-phosphate + H+ + NADH  (cytosol)
   Genes: BC90_RS09520 or BC90_RS09520
   MetaNetX MNXR84172

8. L-fucose isomerase (FCI), EC 5.3.1.25
   L-fucose <=> L-fuculose  (cytosol)
   Genes: WP_000724173.1 or BC90_RS09000
   MetaNetX MNXR2192

9. L-fuculokinase (FCLK), EC 2.7.1.51
   ATP + L-fuculose => ADP + L-Fuculose 1-phosphate + H+  (cytosol)
   Genes: (WP_000808376.1 or BC90_RS08990) or WP_001171691.1
   MetaNetX MNXR2193

10. L-fuculose 1-phosphate aldolase (FCLPA), EC 4.1.2.17
   L-Fuculose 1-phosphate <=> Dihydroxyacetone phosphate + (S)-lactaldehyde  (cytosol)
   Genes: BC90_RS09010 or BC90_RS07260
   MetaNetX MNXR82812

11. D-Fructose 1-Phosphate D-Glyceraldehyde-3-Phosphate-Lyase (FBA2), EC 4.1.2.13
   D-Fructose 1-phosphate <=> Dihydroxyacetone phosphate + D-Glyceraldehyde  (cytosol)
   Genes: BC90_RS08355
   Rhea 30854; KEGG R02568; MetaNetX MNXR99460

12. Rhamnulose-1-phosphate aldolase (RMPA), EC 4.1.2.19
   L-Rhamnulose 1-phosphate <=> Dihydroxyacetone phosphate + (S)-lactaldehyde  (cytosol)
   Genes: BC90_RS03410 or WP_001179764.1
   MetaNetX MNXR84117

13. Triokinase (TRIOK), EC 2.7.1.28
   ATP + D-Glyceraldehyde => ADP + Glyceraldehyde 3-phosphate + H+  (cytosol)
   Genes: WP_001298991.1 or BC90_RS22235
   KEGG R01059; MetaNetX MNXR104940

14. Fucokinase (FK), EC 2.7.1.52
   ATP + L-fucose => ADP + L-Fucose 1-phosphate + H+  (cytosol)
   Genes: BC90_RS12235 or WP_000091263.1
   MetaNetX MNXR99595

15. Mannose-1-Phosphate Guanylyltransferase (GDP) (MAN1PT2), EC 2.7.7.22
   GDP + H+ + D-Mannose 1-phosphate => GDP-alpha-D-mannose(2-) + phosphate  (cytosol)
   Genes: BC90_RS13055 or BC90_RS13055
   Rhea 12908; KEGG R00883; MetaNetX MNXR101376

16. GDP-D-Mannose Dehydratase (GMAND), EC 4.2.1.47
   GDP-alpha-D-mannose(2-) => GDP-4-dehydro-6-deoxy-alpha-D-mannose(2-) + H2O  (cytosol)
   Genes: WP_001044795.1 or BC90_RS13050
   Rhea 23823; KEGG R00888; MetaNetX MNXR100377

17. GDP-L-Fucose Synthase (GFUCS), EC 1.1.1.271
   GDP-4-dehydro-6-deoxy-alpha-D-mannose(2-) + H+ + NADPH => GDP-L-fucose(2-) + NADP+  (cytosol)
   Genes: BC90_RS13060
   Rhea 18888; KEGG R05692; MetaNetX MNXR100108

18. Alpha-galactosidase (EC 3.2.1.22) (MANA4)
   H2O + mannotriose (beta-1,4) <=> D-Galactose + Melibiose  (cytosol)
   Genes: BC90_RS02020
   MetaNetX MNXR79744

19. mannitol 1 phosphatase (MNLP)
   H2O + D-Mannitol 1-phosphate => D-Mannitol + phosphate  (cytosol)
   Genes: BC90_RS19050
   MetaNetX MNXR33003

20. mannitol:NAD+ 1-oxidoreductase (MNLOR)
   D-Mannitol + NAD+ <=> H+ + D-Mannose + NADH  (cytosol)
   Genes: WP_000228389.1

21. Hexokinase (D-Mannose:ATP) (HEX4), EC 2.7.1.1, 2.7.1.7
   ATP + D-Mannose => ADP + H+ + D-Mannose 6-phosphate  (cytosol)
   Rhea 11031; KEGG R01326; MetaNetX MNXR95795

22. L-rhamnose isomerase (RMI), EC 5.3.1.14
   L-Rhamnose <=> L-Rhamnulose  (cytosol)
   Genes: (WP_001300077.1 or BC90_RS03405) or (BC90_RS03405 or WP_001300077.1)
   MetaNetX MNXR4630

23. rhamnulokinase (RMK), EC 2.7.1.5
   ATP + L-Rhamnulose => ADP + H+ + L-Rhamnulose 1-phosphate  (cytosol)
   Genes: WP_000144076.1 or BC90_RS03400
   MetaNetX MNXR4631

24. salicylaldehyde:NAD+ oxidoreductase (SCALDOR)
   H2O + NAD+ + Salicylaldehyde <=> 2 H+ + NADH + Salicylic acid, o-Hydroxybenzoic acid  (cytosol)
   Genes: WP_001289165.1 or BC90_RS05855 or WP_000799956.1

25. xylose isomerase (XYLI2), EC 5.3.1.5
   D-glucose <=> D-Fructose  (cytosol)
   Genes: (BC90_RS03595 or WP_001149592.1) or (WP_000790009.1 or BC90_RS02745)
   MetaNetX MNXR93649

26. Hexokinase (D-Fructose:ATP) (HEX7), EC 2.7.1.1, 2.7.1.4
   ATP + D-Fructose => ADP + D-Fructose 6-phosphate + H+  (cytosol)
   KEGG R00867; MetaNetX MNXR100614

27. Ketohexokinase (KHK), EC 2.7.1.3
   ATP + D-Fructose => ADP + D-Fructose 1-phosphate + H+  (cytosol)
   Genes: BC90_RS25015
   Rhea 18148; KEGG R00866; MetaNetX MNXR100936

Genes: BC90_RS04555, WP_001300603.1, WP_000621656.1, WP_000213425.1, WP_000136788.1, BC90_RS03285, BC90_RS08355, BC90_RS22370, WP_000724173.1, BC90_RS09000, WP_000808376.1, BC90_RS08990, WP_001171691.1, BC90_RS09010, BC90_RS07260, BC90_RS12235, WP_000091263.1, BC90_RS13060, WP_001044795.1, BC90_RS13050, BC90_RS25015, WP_071524575.1, WP_071525581.1, BC90_RS03750, WP_071780031.1, WP_000645405.1, BC90_RS13055, WP_001170701.1, BC90_RS15895, BC90_RS02020, WP_000228389.1, BC90_RS19050, WP_001300077.1, BC90_RS03405, WP_000144076.1, BC90_RS03400, BC90_RS03410, WP_001179764.1, BC90_RS09520, WP_001289165.1, BC90_RS05855, WP_000799956.1, WP_001298991.1, BC90_RS22235, BC90_RS03595, WP_001149592.1, WP_000790009.1, BC90_RS02745